Metabolic pathways - Candidatus Vallotia laricis (part 2 of 3)
KEGG pathway vla01100
Organism: Candidatus Vallotia laricis (Prokaryotes > Bacteria > Betaproteobacteria > Vallotiella)
Derived from the reference map by orthology, which does not show that the pathway is active here.

Guanine ribonucleotide biosynthesis, IMP => GDP,GTP (module M00050, complete in this genome)
(2) Xanthosine 5'-phosphate <=> GMP. ATP + Xanthosine 5'-phosphate + Ammonia <=> AMP + Diphosphate + GMP (R01230, EC 6.3.5.2). Catalysed by GMP synthase (glutamine-hydrolysing): guaA (GKR41_00418). Alternatively: ATP + Xanthosine 5'-phosphate + L-Glutamine + H2O <=> AMP + Diphosphate + GMP + L-Glutamate (R01231, EC 6.3.5.2). Catalysed by GMP synthase (glutamine-hydrolysing): guaA.
(3) GMP <=> GDP. ATP + GMP <=> ADP + GDP (R00332, EC 2.7.4.8). Catalysed by guanylate kinase: gmk (GKR41_00269).
(4) GDP <=> GTP. ATP + GDP <=> ADP + GTP (R00330, EC 2.7.4.6). Catalysed by nucleoside-diphosphate kinase: ndk.

Pyrimidine ribonucleotide biosynthesis, UMP => UDP/UTP,CDP/CTP (module M00052, complete in this genome)
(1) UMP <=> UDP. ATP + UMP <=> ADP + UDP (R00158, EC 2.7.4.22). Catalysed by uridylate kinase: pyrH (GKR41_00430).
(2) UDP <=> UTP. ATP + UDP <=> ADP + UTP (R00156, EC 2.7.4.6). Catalysed by nucleoside-diphosphate kinase: ndk.
(3) UTP <=> CTP. ATP + UTP + Ammonia <=> ADP + Orthophosphate + CTP (R00571, EC 6.3.4.2). Catalysed by CTP synthase: pyrG (GKR41_00363). Alternatively: ATP + UTP + L-Glutamine + H2O <=> ADP + Orthophosphate + CTP + L-Glutamate (R00573, EC 6.3.4.2). Catalysed by CTP synthase: pyrG.
(4) CTP <=> CDP. ATP + CDP <=> ADP + CTP (R00570, EC 2.7.4.6). Catalysed by nucleoside-diphosphate kinase: ndk.

Coenzyme A biosynthesis, pantothenate => CoA (module M00120, complete in this genome)
(1) Pantothenate <=> D-4'-Phosphopantothenate. ATP + Pantothenate <=> ADP + D-4'-Phosphopantothenate (R03018, EC 2.7.1.33). Catalysed by type III pantothenate kinase: coaX (GKR41_00738).
(2) D-4'-Phosphopantothenate <=> (R)-4'-Phosphopantothenoyl-L-cysteine. CTP + D-4'-Phosphopantothenate + L-Cysteine <=> CMP + Diphosphate + (R)-4'-Phosphopantothenoyl-L-cysteine (R04231, EC 6.3.2.5). Catalysed by phosphopantothenoylcysteine decarboxylase / phosphopantothenate---cysteine ligase: coaBC (GKR41_00228).
(3) (R)-4'-Phosphopantothenoyl-L-cysteine <=> Pantetheine 4'-phosphate. (R)-4'-Phosphopantothenoyl-L-cysteine <=> Pantetheine 4'-phosphate + CO2 (R03269, EC 4.1.1.36). Catalysed by phosphopantothenoylcysteine decarboxylase / phosphopantothenate---cysteine ligase: coaBC.
(4) Pantetheine 4'-phosphate <=> Dephospho-CoA. ATP + Pantetheine 4'-phosphate <=> Diphosphate + Dephospho-CoA (R03035, EC 2.7.7.3). Catalysed by pantetheine-phosphate adenylyltransferase: coaD (GKR41_00713).
(5) Dephospho-CoA <=> CoA. ATP + Dephospho-CoA <=> ADP + CoA (R00130, EC 2.7.1.24). Catalysed by dephospho-CoA kinase: coaE (GKR41_00146).

Adenine ribonucleotide biosynthesis, IMP => ADP,ATP (module M00049, complete in this genome)
(1) IMP <=> N6-(1,2-Dicarboxyethyl)-AMP. GTP + IMP + L-Aspartate <=> GDP + Orthophosphate + N6-(1,2-Dicarboxyethyl)-AMP (R01135, EC 6.3.4.4). Catalysed by adenylosuccinate synthase: purA (GKR41_00476).
(2) N6-(1,2-Dicarboxyethyl)-AMP <=> AMP. N6-(1,2-Dicarboxyethyl)-AMP <=> Fumarate + AMP (R01083, EC 4.3.2.2). Catalysed by adenylosuccinate lyase: purB.
(3) AMP <=> ADP. ATP + AMP <=> 2 ADP (R00127, EC 2.7.4.3). Catalysed by adenylate kinase: adk (GKR41_00221).
(4) ADP <=> ATP. ATP + NDP <=> ADP + Nucleoside triphosphate (R00331, EC 2.7.4.6). Catalysed by nucleoside-diphosphate kinase: ndk.

Entner-Doudoroff pathway, glucose-6P => glyceraldehyde-3P + pyruvate (module M00008, complete in this genome)
(1) beta-D-Glucose 6-phosphate <=> D-Glucono-1,5-lactone 6-phosphate. beta-D-Glucose 6-phosphate + NADP+ <=> D-Glucono-1,5-lactone 6-phosphate + NADPH + H+ (R02736, EC 1.1.1.363, 1.1.1.49). Catalysed by glucose-6-phosphate 1-dehydrogenase: zwf (GKR41_00626).
(2) D-Glucono-1,5-lactone 6-phosphate <=> 6-Phospho-D-gluconate. D-Glucono-1,5-lactone 6-phosphate + H2O <=> 6-Phospho-D-gluconate (R02035, EC 3.1.1.31). Catalysed by 6-phosphogluconolactonase: pgl (GKR41_00625).
(3) 6-Phospho-D-gluconate <=> 2-Dehydro-3-deoxy-6-phospho-D-gluconate. 6-Phospho-D-gluconate <=> 2-Dehydro-3-deoxy-6-phospho-D-gluconate + H2O (R02036, EC 4.2.1.12). Catalysed by phosphogluconate dehydratase: edd (GKR41_00182).
(4) 2-Dehydro-3-deoxy-6-phospho-D-gluconate <=> D-Glyceraldehyde 3-phosphate + Pyruvate (R05605, EC 4.1.2.14). Catalysed by 2-dehydro-3-deoxyphosphogluconate aldolase / (4S)-4-hydroxy-2-oxoglutarate aldolase: eda (GKR41_00183).

Leucine biosynthesis, 2-oxoisovalerate => 2-oxoisocaproate (module M00432, complete in this genome)
(1) 3-Methyl-2-oxobutanoic acid + Acetyl-CoA <=> alpha-Isopropylmalate. alpha-Isopropylmalate + CoA <=> Acetyl-CoA + 3-Methyl-2-oxobutanoic acid + H2O (R01213, EC 2.3.3.13). Catalysed by 2-isopropylmalate synthase: leuA (GKR41_00289).
(2) alpha-Isopropylmalate => (2R,3S)-3-Isopropylmalate. alpha-Isopropylmalate <=> 2-Isopropylmaleate + H2O (R03968, EC 4.2.1.33). Catalysed by 3-isopropylmalate/(R)-2-methylmalate dehydratase large subunit: leuC (GKR41_00321); 3-isopropylmalate/(R)-2-methylmalate dehydratase small subunit: leuD (GKR41_00322). Then: (2R,3S)-3-Isopropylmalate <=> 2-Isopropylmaleate + H2O (R04001, EC 4.2.1.33). Catalysed by 3-isopropylmalate/(R)-2-methylmalate dehydratase large subunit: leuC; 3-isopropylmalate/(R)-2-methylmalate dehydratase small subunit: leuD.
(3) (2R,3S)-3-Isopropylmalate <=> 4-Methyl-2-oxopentanoate. (2R,3S)-3-Isopropylmalate + NAD+ <=> (2S)-2-Isopropyl-3-oxosuccinate + NADH + H+ (R04426, EC 1.1.1.85). Catalysed by 3-isopropylmalate dehydrogenase: leuB (GKR41_00323). Then: 4-Methyl-2-oxopentanoate + CO2 <=> (2S)-2-Isopropyl-3-oxosuccinate (R01652). Non-enzymatic.

Fatty acid biosynthesis, initiation (module M00082, complete in this genome)
(1) Acetyl-CoA <=> Malonyl-CoA. ATP + Acetyl-CoA + HCO3- <=> ADP + Orthophosphate + Malonyl-CoA (R00742, EC 6.4.1.2). Catalysed by acetyl-CoA carboxylase, biotin carboxylase subunit: accC (GKR41_00165); acetyl-CoA carboxylase carboxyl transferase subunit alpha: accA (GKR41_00375); acetyl-CoA carboxylase carboxyl transferase subunit beta: accD (GKR41_00330); acetyl-CoA carboxylase biotin carboxyl carrier protein: accB (GKR41_00166).
(2) Malonyl-CoA <=> Malonyl-[acyl-carrier protein]. Malonyl-CoA + Acyl-carrier protein <=> CoA + Malonyl-[acyl-carrier protein] (R01626, EC 2.3.1.39). Catalysed by [acyl-carrier-protein] S-malonyltransferase: fabD (GKR41_00577).
(3) From the substrate of step 1: Acetyl-CoA <=> Acetyl-[acyl-carrier protein]. Reaction R01624. No gene is listed for this step.
(4) Acetyl-[acyl-carrier protein] + Malonyl-[acyl-carrier protein] <=> Acetoacetyl-[acp]. Reaction R04355 (fabF), as in step 1 of module M00083.
* Alternative to steps 3-4: Acetyl-CoA + Malonyl-[acyl-carrier protein] <=> Acetoacetyl-[acp]. Acetyl-CoA + Malonyl-[acyl-carrier protein] <=> Acetoacetyl-[acp] + CoA + CO2 (R10707, EC 2.3.1.180). Catalysed by 3-oxoacyl-[acyl-carrier-protein] synthase III: fabH (GKR41_00578).

dTDP-L-Rha biosynthesis, Glc-1P => dTDP-L-Rha (module M00793, complete in this genome)
(1) D-Glucose 1-phosphate <=> dTDP-glucose. dTTP + D-Glucose 1-phosphate <=> Diphosphate + dTDP-glucose (R02328, EC 2.7.7.24). Catalysed by glucose-1-phosphate thymidylyltransferase: rfbA (GKR41_00638).
(2) dTDP-glucose <=> dTDP-4-oxo-6-deoxy-D-glucose. dTDP-glucose <=> dTDP-4-oxo-6-deoxy-D-glucose + H2O (R06513, EC 4.2.1.46). Catalysed by dTDP-glucose 4,6-dehydratase: rffG (GKR41_00639).
(3) dTDP-4-oxo-6-deoxy-D-glucose <=> dTDP-4-dehydro-beta-L-rhamnose (R06514, EC 5.1.3.13). Catalysed by dTDP-4-dehydrorhamnose 3,5-epimerase: rmlC (GKR41_00637).
(4) dTDP-4-dehydro-beta-L-rhamnose <=> dTDP-L-rhamnose. dTDP-L-rhamnose + NADP+ <=> dTDP-4-dehydro-beta-L-rhamnose + NADPH + H+ (R02777, EC 1.1.1.133). Catalysed by dTDP-4-dehydrorhamnose reductase: rmlD (GKR41_00636).

Lipoic acid biosynthesis, plants and bacteria, octanoyl-ACP => dihydrolipoyl-E2/H (module M00881, complete in this genome)
(1) Octanoyl-[acp] <=> [Lipoyl-carrier protein E2]-N6-octanoyl-L-lysine. Octanoyl-[acp] + Lipoyl-carrier protein E2 <=> [Lipoyl-carrier protein E2]-N6-octanoyl-L-lysine + Acyl-carrier protein (R12427, EC 2.3.1.181). Catalysed by lipoyl(octanoyl) transferase: lipB (GKR41_00734).
(2) [Lipoyl-carrier protein E2]-N6-octanoyl-L-lysine <=> Enzyme N6-(dihydrolipoyl)lysine. [Lipoyl-carrier protein E2]-N6-octanoyl-L-lysine + [Fe-S] cluster scaffold protein carrying a [4Fe-4S]2+ cluster + 2 S-Adenosyl-L-methionine + 2 Reduced [2Fe-2S] ferredoxin + 8 H+ <=> Enzyme N6-(dihydrolipoyl)lysine + [Fe-S] cluster scaffold protein + 2 Hydrogen sulfide + 4 Fe2+ + 2 L-Methionine + 2 5'-Deoxyadenosine + 2 Oxidized [2Fe-2S] ferredoxin (R12423, EC 2.8.1.8). Catalysed by lipoyl synthase: lipA (GKR41_00733).
(3) From the substrate of step 1: Octanoyl-[acp] <=> [Glycine cleavage system H]-N6-octanoyl-L-lysine. Octanoyl-[acp] + Glycine cleavage system H <=> [Glycine cleavage system H]-N6-octanoyl-L-lysine + Acyl-carrier protein (R12428, EC 2.3.1.181). Catalysed by lipoyl(octanoyl) transferase: lipB.
(4) [Glycine cleavage system H]-N6-octanoyl-L-lysine <=> Dihydrolipoylprotein. [Glycine cleavage system H]-N6-octanoyl-L-lysine + [Fe-S] cluster scaffold protein carrying a [4Fe-4S]2+ cluster + 2 S-Adenosyl-L-methionine + 2 Reduced [2Fe-2S] ferredoxin + 8 H+ <=> Dihydrolipoylprotein + [Fe-S] cluster scaffold protein + 2 Hydrogen sulfide + 4 Fe2+ + 2 L-Methionine + 2 5'-Deoxyadenosine + 2 Oxidized [2Fe-2S] ferredoxin (R12424, EC 2.8.1.8). Catalysed by lipoyl synthase: lipA.

UDP-Glc biosynthesis, Glc => UDP-Glc (module M00549, complete in this genome)
(1) alpha-D-Glucose <=> alpha-D-Glucose 6-phosphate. ATP + alpha-D-Glucose <=> ADP + alpha-D-Glucose 6-phosphate (R01786, EC 2.7.1.2). Catalysed by glucokinase: glk (GKR41_00624).
(2) alpha-D-Glucose 6-phosphate <=> D-Glucose 1-phosphate. D-Glucose 1-phosphate <=> alpha-D-Glucose 6-phosphate (R00959, EC 5.4.2.2). Catalysed by phosphomannomutase / phosphoglucomutase: algC (GKR41_00635).
(3) D-Glucose 1-phosphate <=> UDP-glucose. UTP + D-Glucose 1-phosphate <=> Diphosphate + UDP-glucose (R00289, EC 2.7.7.9). Catalysed by UTP--glucose-1-phosphate uridylyltransferase: gtaB (GKR41_00538).

Phosphatidylethanolamine (PE) biosynthesis, PA => PS => PE (module M00093, complete in this genome)
(1) Phosphatidate <=> CDP-diacylglycerol. CTP + Phosphatidate <=> Diphosphate + CDP-diacylglycerol (R01799, EC 2.7.7.41). Catalysed by phosphatidate cytidylyltransferase: cdsA (GKR41_00427).
(2) CDP-diacylglycerol <=> Phosphatidylserine. CDP-diacylglycerol + L-Serine <=> CMP + Phosphatidylserine (R01800, EC 2.7.8.8). Catalysed by CDP-diacylglycerol---serine O-phosphatidyltransferase: GKR41_00288.
(3) Phosphatidylserine <=> Phosphatidylethanolamine. Phosphatidylserine <=> Phosphatidylethanolamine + CO2 (R02055, EC 4.1.1.65). Catalysed by phosphatidylserine decarboxylase: psd (GKR41_00287).

Arginine biosynthesis, ornithine => arginine (module M00844, complete in this genome)
(1) Carbamoyl phosphate + L-Ornithine <=> L-Citrulline. Carbamoyl phosphate + L-Ornithine <=> Orthophosphate + L-Citrulline (R01398, EC 2.1.3.3). Catalysed by ornithine carbamoyltransferase: argF (GKR41_00217).
(2) L-Citrulline + L-Aspartate <=> N-(L-Arginino)succinate. ATP + L-Citrulline + L-Aspartate <=> AMP + Diphosphate + N-(L-Arginino)succinate (R01954, EC 6.3.4.5). Catalysed by argininosuccinate synthase: argG (GKR41_p00025).
(3) N-(L-Arginino)succinate <=> L-Arginine + Fumarate. N-(L-Arginino)succinate <=> Fumarate + L-Arginine (R01086, EC 4.3.2.1). Catalysed by argininosuccinate lyase: argH (GKR41_00256).

Glutathione biosynthesis, glutamate => glutathione (module M00118, complete in this genome)
(1) L-Glutamate <=> gamma-L-Glutamyl-L-cysteine. ATP + L-Glutamate + L-Cysteine <=> ADP + Orthophosphate + gamma-L-Glutamyl-L-cysteine (R00894, EC 6.3.2.2). Catalysed by glutamate---cysteine ligase: gshA (GKR41_00004).
(2) gamma-L-Glutamyl-L-cysteine <=> Glutathione. ATP + gamma-L-Glutamyl-L-cysteine + Glycine <=> ADP + Orthophosphate + Glutathione (R00497, EC 6.3.2.3). Catalysed by glutathione synthase: gshB (GKR41_00730).

Reductive pentose phosphate cycle (Calvin cycle) (module M00165, partly present)
(1) CO2 + D-Ribulose 1,5-bisphosphate <=> 3-Phospho-D-glycerate. Reaction R00024. No gene is listed for this step.
(2) 3-Phospho-D-glycerate <=> 3-Phospho-D-glyceroyl phosphate. Reaction R01512 (pgk), as in step 3 of module M00002.
(3) 3-Phospho-D-glyceroyl phosphate <=> D-Glyceraldehyde 3-phosphate. Reaction R01061 (epd), as in step 2 of module M00002.
(4) D-Glyceraldehyde 3-phosphate <=> Glycerone phosphate. Reaction R01015 (tpiA), as in step 1 of module M00002.
(5) D-Glyceraldehyde 3-phosphate + Glycerone phosphate <=> D-Fructose 1,6-bisphosphate. D-Fructose 1,6-bisphosphate <=> Glycerone phosphate + D-Glyceraldehyde 3-phosphate (R01068, EC 4.1.2.13). Catalysed by fructose-bisphosphate aldolase, class II: cbbA (GKR41_00660).
(6) D-Fructose 1,6-bisphosphate <=> D-Fructose 6-phosphate. D-Fructose 1,6-bisphosphate + H2O <=> D-Fructose 6-phosphate + Orthophosphate (R00762, EC 3.1.3.11). Catalysed by fructose-1,6-bisphosphatase I: fbp (GKR41_00612).
(7) D-Fructose 6-phosphate + D-Glyceraldehyde 3-phosphate <=> D-Erythrose 4-phosphate + D-Xylulose 5-phosphate (R01067, EC 2.2.1.1). Catalysed by transketolase: tktA (GKR41_00174).
(8) D-Erythrose 4-phosphate + Glycerone phosphate <=> Sedoheptulose 1,7-bisphosphate. Sedoheptulose 1,7-bisphosphate <=> Glycerone phosphate + D-Erythrose 4-phosphate (R01829, EC 4.1.2.13). Catalysed by fructose-bisphosphate aldolase, class II: cbbA.
(9) From the product of step 7: D-Erythrose 4-phosphate + D-Fructose 6-phosphate <=> Sedoheptulose 7-phosphate + D-Glyceraldehyde 3-phosphate. Reaction R08575. No gene is listed for this step.
(10) From the product of step 8: Sedoheptulose 1,7-bisphosphate <=> Sedoheptulose 7-phosphate. Reaction R01845. No gene is listed for this step.
(11) Sedoheptulose 7-phosphate + D-Glyceraldehyde 3-phosphate <=> D-Ribose 5-phosphate + D-Xylulose 5-phosphate (R01641, EC 2.2.1.1). Catalysed by transketolase: tktA.
(12) D-Ribose 5-phosphate <=> D-Ribulose 5-phosphate (R01056, EC 5.3.1.6). Catalysed by ribose 5-phosphate isomerase A: rpiA (GKR41_00441).
(13) From the product of step 11: D-Xylulose 5-phosphate <=> D-Ribulose 5-phosphate. D-Ribulose 5-phosphate <=> D-Xylulose 5-phosphate (R01529, EC 5.1.3.1). Catalysed by ribulose-phosphate 3-epimerase: rpe (GKR41_00121).
(14) D-Ribulose 5-phosphate <=> D-Ribulose 1,5-bisphosphate. Reaction R01523. No gene is listed for this step.

Pentose phosphate pathway (Pentose phosphate cycle) (module M00004, partly present)
(1) beta-D-Glucose 6-phosphate <=> D-Glucono-1,5-lactone 6-phosphate. Reaction R02736 (zwf), as in step 1 of module M00008. Alternatively: beta-D-Glucose 6-phosphate + NAD+ <=> D-Glucono-1,5-lactone 6-phosphate + NADH + H+ (R10907, EC 1.1.1.363). Catalysed by glucose-6-phosphate 1-dehydrogenase: zwf.
(2) D-Glucono-1,5-lactone 6-phosphate <=> 6-Phospho-D-gluconate. Reaction R02035 (pgl), as in step 2 of module M00008.
(3) 6-Phospho-D-gluconate <=> D-Ribulose 5-phosphate. Reaction R01528 or R10221. No gene is listed for this step.
(4) D-Ribulose 5-phosphate <=> D-Xylulose 5-phosphate. Reaction R01529 (rpe), as in step 13 of module M00165.
(5) From the product of step 3: D-Ribulose 5-phosphate <=> D-Ribose 5-phosphate. Reaction R01056 (rpiA), as in step 12 of module M00165.
(6) D-Ribose 5-phosphate + D-Xylulose 5-phosphate <=> Sedoheptulose 7-phosphate + D-Glyceraldehyde 3-phosphate. Reaction R01641 (tktA), as in step 11 of module M00165.
(7) Sedoheptulose 7-phosphate + D-Glyceraldehyde 3-phosphate <=> D-Erythrose 4-phosphate + D-Fructose 6-phosphate. Reaction R08575. No gene is listed for this step.
(8) D-Erythrose 4-phosphate + D-Xylulose 5-phosphate <=> D-Fructose 6-phosphate + D-Glyceraldehyde 3-phosphate. Reaction R01067 (tktA), as in step 7 of module M00165.
(9) D-Fructose 6-phosphate <=> alpha-D-Glucose 6-phosphate. alpha-D-Glucose 6-phosphate <=> D-Fructose 6-phosphate (R13199, EC 5.3.1.9). Catalysed by glucose-6-phosphate isomerase: pgi (GKR41_00402).
(10) alpha-D-Glucose 6-phosphate <=> beta-D-Glucose 6-phosphate (R02739, EC 5.3.1.9). Catalysed by glucose-6-phosphate isomerase: pgi.

Pimeloyl-ACP biosynthesis, BioC-BioH pathway, malonyl-ACP => pimeloyl-ACP (module M00572, partly present)
(1) Malonyl-[acyl-carrier protein] <=> Malonyl-[acp] methyl ester. S-Adenosyl-L-methionine + Malonyl-[acyl-carrier protein] <=> S-Adenosyl-L-homocysteine + Malonyl-[acp] methyl ester (R09543, EC 2.1.1.197). Catalysed by malonyl-CoA O-methyltransferase: GKR41_00721.
(2) Malonyl-[acp] methyl ester <=> 3-Ketoglutaryl-[acp] methyl ester. Malonyl-[acp] methyl ester + Malonyl-[acyl-carrier protein] <=> 3-Ketoglutaryl-[acp] methyl ester + CO2 + Acyl-carrier protein (R10115, EC 2.3.1.179). Catalysed by 3-oxoacyl-[acyl-carrier-protein] synthase II: fabF.
(3) 3-Ketoglutaryl-[acp] methyl ester <=> 3-Hydroxyglutaryl-[acp] methyl ester. 3-Ketoglutaryl-[acp] methyl ester + NADPH + H+ <=> 3-Hydroxyglutaryl-[acp] methyl ester + NADP+ (R10116, EC 1.1.1.100). Catalysed by 3-oxoacyl-[acyl-carrier protein] reductase: fabG.
(4) 3-Hydroxyglutaryl-[acp] methyl ester <=> Enoylglutaryl-[acp] methyl ester. 3-Hydroxyglutaryl-[acp] methyl ester <=> Enoylglutaryl-[acp] methyl ester + H2O (R10117, EC 4.2.1.59). Catalysed by 3-hydroxyacyl-[acyl-carrier-protein] dehydratase: fabZ.
(5) Enoylglutaryl-[acp] methyl ester <=> Glutaryl-[acp] methyl ester. Enoylglutaryl-[acp] methyl ester + NADPH + H+ <=> Glutaryl-[acp] methyl ester + NADP+ (R10118, EC 1.3.1.10). Catalysed by enoyl-[acyl-carrier protein] reductase I: fabI.
(6) Glutaryl-[acp] methyl ester <=> 3-Ketopimeloyl-[acp] methyl ester. Glutaryl-[acp] methyl ester + Malonyl-[acyl-carrier protein] <=> 3-Ketopimeloyl-[acp] methyl ester + CO2 + Acyl-carrier protein (R10119, EC 2.3.1.179). Catalysed by 3-oxoacyl-[acyl-carrier-protein] synthase II: fabF.
(7) 3-Ketopimeloyl-[acp] methyl ester <=> 3-Hydroxypimeloyl-[acp] methyl ester. 3-Ketopimeloyl-[acp] methyl ester + NADPH + H+ <=> 3-Hydroxypimeloyl-[acp] methyl ester + NADP+ (R10120, EC 1.1.1.100). Catalysed by 3-oxoacyl-[acyl-carrier protein] reductase: fabG.
(8) 3-Hydroxypimeloyl-[acp] methyl ester <=> Enoylpimeloyl-[acp] methyl ester. 3-Hydroxypimeloyl-[acp] methyl ester <=> Enoylpimeloyl-[acp] methyl ester + H2O (R10121, EC 4.2.1.59). Catalysed by 3-hydroxyacyl-[acyl-carrier-protein] dehydratase: fabZ.
(9) Enoylpimeloyl-[acp] methyl ester <=> Pimeloyl-[acyl-carrier protein] methyl ester. Enoylpimeloyl-[acp] methyl ester + NADPH + H+ <=> Pimeloyl-[acyl-carrier protein] methyl ester + NADP+ (R10122, EC 1.3.1.10). Catalysed by enoyl-[acyl-carrier protein] reductase I: fabI.
(10) Pimeloyl-[acyl-carrier protein] methyl ester <=> Pimeloyl-[acyl-carrier protein]. Reaction R09725. No gene is listed for this step.

Riboflavin biosynthesis, plants and bacteria, GTP => riboflavin/FMN/FAD (module M00125, partly present)
(1) GTP <=> 2,5-Diamino-6-(5-phospho-D-ribosylamino)pyrimidin-4(3H)-one. GTP + 4 H2O <=> Formate + 2,5-Diamino-6-(5-phospho-D-ribosylamino)pyrimidin-4(3H)-one + 2 Orthophosphate (R00425, EC 3.5.4.25). Catalysed by 3,4-dihydroxy 2-butanone 4-phosphate synthase / GTP cyclohydrolase II: ribBA (GKR41_00629).
(2) 2,5-Diamino-6-(5-phospho-D-ribosylamino)pyrimidin-4(3H)-one <=> 5-Amino-6-(5'-phosphoribosylamino)uracil. 2,5-Diamino-6-(5-phospho-D-ribosylamino)pyrimidin-4(3H)-one + H2O <=> 5-Amino-6-(5'-phosphoribosylamino)uracil + Ammonia (R03459, EC 3.5.4.26). Catalysed by diaminohydroxyphosphoribosylaminopyrimidine deaminase / 5-amino-6-(5-phosphoribosylamino)uracil reductase: ribD (GKR41_00627).
(3) 5-Amino-6-(5'-phosphoribosylamino)uracil <=> 5-Amino-6-(5'-phospho-D-ribitylamino)uracil. 5-Amino-6-(5'-phospho-D-ribitylamino)uracil + NADP+ <=> 5-Amino-6-(5'-phosphoribosylamino)uracil + NADPH + H+ (R03458, EC 1.1.1.193). Catalysed by diaminohydroxyphosphoribosylaminopyrimidine deaminase / 5-amino-6-(5-phosphoribosylamino)uracil reductase: ribD.
(4) 5-Amino-6-(5'-phospho-D-ribitylamino)uracil <=> 5-Amino-6-(1-D-ribitylamino)uracil. Reaction R07280. No gene is listed for this step.
(5) New starting compound: D-Ribulose 5-phosphate <=> L-3,4-Dihydroxybutan-2-one 4-phosphate. D-Ribulose 5-phosphate <=> L-3,4-Dihydroxybutan-2-one 4-phosphate + Formate (R07281, EC 4.1.99.12). Catalysed by 3,4-dihydroxy 2-butanone 4-phosphate synthase / GTP cyclohydrolase II: ribBA.
(6) 5-Amino-6-(1-D-ribitylamino)uracil + L-3,4-Dihydroxybutan-2-one 4-phosphate <=> 6,7-Dimethyl-8-(D-ribityl)lumazine. 5-Amino-6-(1-D-ribitylamino)uracil + L-3,4-Dihydroxybutan-2-one 4-phosphate <=> 6,7-Dimethyl-8-(D-ribityl)lumazine + 2 H2O + Orthophosphate (R04457, EC 2.5.1.78). Catalysed by 6,7-dimethyl-8-ribityllumazine synthase: ribH (GKR41_00630).
(7) 6,7-Dimethyl-8-(D-ribityl)lumazine <=> Riboflavin. 2 6,7-Dimethyl-8-(D-ribityl)lumazine <=> Riboflavin + 5-Amino-6-(1-D-ribitylamino)uracil (R00066, EC 2.5.1.9). Catalysed by riboflavin synthase: ribE (GKR41_00628).
(8) Riboflavin <=> FMN. ATP + Riboflavin <=> ADP + FMN (R00549, EC 2.7.1.26). Catalysed by riboflavin kinase / FMN adenylyltransferase: ribF (GKR41_00231).
(9) FMN <=> FAD. ATP + FMN <=> Diphosphate + FAD (R00161, EC 2.7.7.2). Catalysed by riboflavin kinase / FMN adenylyltransferase: ribF.

C5 isoprenoid biosynthesis, non-mevalonate pathway (module M00096, partly present)
(1) D-Glyceraldehyde 3-phosphate + Pyruvate <=> 1-Deoxy-D-xylulose 5-phosphate. Pyruvate + D-Glyceraldehyde 3-phosphate <=> 1-Deoxy-D-xylulose 5-phosphate + CO2 (R05636, EC 2.2.1.7). Catalysed by 1-deoxy-D-xylulose-5-phosphate synthase: dxs (GKR41_00529).
(2) 1-Deoxy-D-xylulose 5-phosphate <=> 2-C-Methyl-D-erythritol 4-phosphate. 2-C-Methyl-D-erythritol 4-phosphate + NADP+ <=> 1-Deoxy-D-xylulose 5-phosphate + NADPH + H+ (R05688, EC 1.1.1.267). Catalysed by 1-deoxy-D-xylulose-5-phosphate reductoisomerase: dxr (GKR41_00426).
(3) 2-C-Methyl-D-erythritol 4-phosphate <=> 4-(Cytidine 5'-diphospho)-2-C-methyl-D-erythritol. 2-C-Methyl-D-erythritol 4-phosphate + CTP <=> 4-(Cytidine 5'-diphospho)-2-C-methyl-D-erythritol + Diphosphate (R05633, EC 2.7.7.60). Catalysed by 2-C-methyl-D-erythritol 4-phosphate cytidylyltransferase: ispD (GKR41_00391).
(4) 4-(Cytidine 5'-diphospho)-2-C-methyl-D-erythritol <=> 2-Phospho-4-(cytidine 5'-diphospho)-2-C-methyl-D-erythritol. 4-(Cytidine 5'-diphospho)-2-C-methyl-D-erythritol + ATP <=> 2-Phospho-4-(cytidine 5'-diphospho)-2-C-methyl-D-erythritol + ADP (R05634, EC 2.7.1.148). Catalysed by 4-diphosphocytidyl-2-C-methyl-D-erythritol kinase: ispE (GKR41_00707).
(5) 2-Phospho-4-(cytidine 5'-diphospho)-2-C-methyl-D-erythritol <=> 2-C-Methyl-D-erythritol 2,4-cyclodiphosphate. 2-Phospho-4-(cytidine 5'-diphospho)-2-C-methyl-D-erythritol <=> 2-C-Methyl-D-erythritol 2,4-cyclodiphosphate + CMP (R05637, EC 4.6.1.12). Catalysed by 2-C-methyl-D-erythritol 2,4-cyclodiphosphate synthase: ispF (GKR41_00392).
(6) 2-C-Methyl-D-erythritol 2,4-cyclodiphosphate <=> 1-Hydroxy-2-methyl-2-butenyl 4-diphosphate. 2-C-Methyl-D-erythritol 2,4-cyclodiphosphate + 2 Reduced ferredoxin <=> 1-Hydroxy-2-methyl-2-butenyl 4-diphosphate + H2O + 2 Oxidized ferredoxin (R08689, EC 1.17.7.1). Catalysed by (E)-4-hydroxy-3-methylbut-2-enyl-diphosphate synthase: ispG (GKR41_00485). Alternatively: 1-Hydroxy-2-methyl-2-butenyl 4-diphosphate + H2O + Oxidized flavodoxin <=> 2-C-Methyl-D-erythritol 2,4-cyclodiphosphate + Reduced flavodoxin (R10859, EC 1.17.7.3). Catalysed by (E)-4-hydroxy-3-methylbut-2-enyl-diphosphate synthase: ispG.
(7) 1-Hydroxy-2-methyl-2-butenyl 4-diphosphate <=> Isopentenyl diphosphate. 1-Hydroxy-2-methyl-2-butenyl 4-diphosphate + 2 Reduced ferredoxin + 2 H+ <=> Isopentenyl diphosphate + 2 Oxidized ferredoxin + H2O (R05884, EC 1.17.7.4). Catalysed by 4-hydroxy-3-methylbut-2-en-1-yl diphosphate reductase: ispH (GKR41_00240).
(8) Isopentenyl diphosphate <=> Dimethylallyl diphosphate. Reaction R01123. No gene is listed for this step.

De novo pyrimidine biosynthesis, glutamine (+ PRPP) => UMP (module M00051, partly present)
(1) L-Glutamine <=> Carbamoyl phosphate. 2 ATP + L-Glutamine + HCO3- + H2O <=> 2 ADP + Orthophosphate + L-Glutamate + Carbamoyl phosphate (R00575, EC 6.3.5.5). Catalysed by carbamoyl-phosphate synthase large subunit: carB (GKR41_00551); carbamoyl-phosphate synthase small subunit: carA (GKR41_00552).
(2) Carbamoyl phosphate <=> N-Carbamoyl-L-aspartate. Carbamoyl phosphate + L-Aspartate <=> Orthophosphate + N-Carbamoyl-L-aspartate (R01397, EC 2.1.3.2). Catalysed by aspartate carbamoyltransferase catalytic subunit: pyrB (GKR41_00642).
(3) N-Carbamoyl-L-aspartate <=> (S)-Dihydroorotate. (S)-Dihydroorotate + H2O <=> N-Carbamoyl-L-aspartate (R01993, EC 3.5.2.3). Catalysed by dihydroorotase: pyrC' (GKR41_00641), pyrC (GKR41_00693).
(4) (S)-Dihydroorotate <=> Orotate. (S)-Dihydroorotate + Quinone <=> Orotate + Hydroquinone (R01868, EC 1.3.5.2). Catalysed by dihydroorotate dehydrogenase: pyrD (GKR41_00383).
(5) Orotate + 5-Phospho-alpha-D-ribose 1-diphosphate <=> Orotidine 5'-phosphate. Orotidine 5'-phosphate + Diphosphate <=> Orotate + 5-Phospho-alpha-D-ribose 1-diphosphate (R01870, EC 2.4.2.10). Catalysed by orotate phosphoribosyltransferase: pyrE (GKR41_00033).
(6) Orotidine 5'-phosphate <=> UMP. Orotidine 5'-phosphate <=> UMP + CO2 (R00965, EC 4.1.1.23). Catalysed by orotidine-5'-phosphate decarboxylase: pyrF (GKR41_00169).

Pyrimidine deoxyribonucleotide biosynthesis, UDP => dTTP (module M00938, partly present)
(1) UDP <=> dUDP. Reaction R02018 (nrdA, nrdB), as in step 7 of module M00053.
(2) dUDP <=> dUTP. Reaction R02331 (ndk), as in step 8 of module M00053.
(3) dUTP <=> dUMP. Reaction R02100. No gene is listed for this step.
(4) dUMP <=> dTMP. dUMP + 5,10-Methylenetetrahydrofolate <=> Dihydrofolate + dTMP (R02101, EC 2.1.1.45). Catalysed by thymidylate synthase: thyA (GKR41_00590).
(5) dTMP <=> dTDP. ATP + dTMP <=> ADP + dTDP (R02094, EC 2.7.4.9). Catalysed by dTMP kinase: tmk (GKR41_00409).
(6) dTDP <=> dTTP. ATP + dTDP <=> ADP + dTTP (R02093, EC 2.7.4.6). Catalysed by nucleoside-diphosphate kinase: ndk.

Tryptophan biosynthesis, chorismate => tryptophan (module M00023, partly present)
(1) Chorismate <=> Anthranilate. Reaction R00985 or R00986. No gene is listed for this step.
(2) Anthranilate <=> N-(5-Phospho-D-ribosyl)anthranilate. N-(5-Phospho-D-ribosyl)anthranilate + Diphosphate <=> Anthranilate + 5-Phospho-alpha-D-ribose 1-diphosphate (R01073, EC 2.4.2.18). Catalysed by anthranilate phosphoribosyltransferase: trpD (GKR41_00120).
(3) N-(5-Phospho-D-ribosyl)anthranilate <=> 1-(2-Carboxyphenylamino)-1-deoxy-D-ribulose 5-phosphate (R03509, EC 5.3.1.24). Catalysed by phosphoribosylanthranilate isomerase: trpF (GKR41_00326).
(4) 1-(2-Carboxyphenylamino)-1-deoxy-D-ribulose 5-phosphate <=> Indoleglycerol phosphate. 1-(2-Carboxyphenylamino)-1-deoxy-D-ribulose 5-phosphate <=> Indoleglycerol phosphate + CO2 + H2O (R03508, EC 4.1.1.48). Catalysed by indole-3-glycerol phosphate synthase: trpC (GKR41_00119).
(5) Indoleglycerol phosphate <=> L-Tryptophan. L-Serine + Indoleglycerol phosphate <=> L-Tryptophan + D-Glyceraldehyde 3-phosphate + H2O (R02722, EC 4.2.1.20). Catalysed by tryptophan synthase alpha chain: trpA (GKR41_00329); tryptophan synthase beta chain: trpB (GKR41_00327).

Pyridoxal phosphate biosynthesis, erythrose-4P => pyridoxal-P (module M00124, partly present)
(1) D-Erythrose 4-phosphate <=> 4-Phospho-D-erythronate. Reaction R01825. No gene is listed for this step.
(2) 4-Phospho-D-erythronate <=> 2-Oxo-3-hydroxy-4-phosphobutanoate. Reaction R04210. No gene is listed for this step.
(3) 2-Oxo-3-hydroxy-4-phosphobutanoate <=> O-Phospho-4-hydroxy-L-threonine. Reaction R05085. No gene is listed for this step.
(4) O-Phospho-4-hydroxy-L-threonine <=> 2-Amino-3-oxo-4-phosphonooxybutyrate. O-Phospho-4-hydroxy-L-threonine + NAD+ <=> 2-Amino-3-oxo-4-phosphonooxybutyrate + NADH + H+ (R05681, EC 1.1.1.262). Catalysed by 4-hydroxythreonine-4-phosphate dehydrogenase: pdxA (GKR41_00680).
(5) 2-Amino-3-oxo-4-phosphonooxybutyrate <=> 3-Amino-2-oxopropyl phosphate. 2-Amino-3-oxo-4-phosphonooxybutyrate <=> 3-Amino-2-oxopropyl phosphate + CO2 (R07406, EC 1.1.1.262). Catalysed by 4-hydroxythreonine-4-phosphate dehydrogenase: pdxA.
(6) 3-Amino-2-oxopropyl phosphate <=> Pyridoxine phosphate. 3-Amino-2-oxopropyl phosphate + 1-Deoxy-D-xylulose 5-phosphate <=> Pyridoxine phosphate + Orthophosphate + 2 H2O (R05838, EC 2.6.99.2). Catalysed by pyridoxine 5-phosphate synthase: pdxJ (GKR41_00566).
(7) Pyridoxine phosphate <=> Pyridoxal phosphate. Pyridoxine phosphate + Oxygen <=> Hydrogen peroxide + Pyridoxal phosphate (R00278, EC 1.4.3.5). Catalysed by pyridoxamine 5'-phosphate oxidase: pdxH (GKR41_00543).

C1-unit interconversion, prokaryotes (module M00140, partly present)
(1) Tetrahydrofolate <=> 5,10-Methylenetetrahydrofolate. 5,10-Methylenetetrahydrofolate + Glycine + H2O <=> Tetrahydrofolate + L-Serine (R00945, EC 2.1.2.1). Catalysed by glycine hydroxymethyltransferase: glyA1 (GKR41_00336).
(2) 5,10-Methylenetetrahydrofolate <=> 5,10-Methenyltetrahydrofolate. 5,10-Methylenetetrahydrofolate + NADP+ <=> 5,10-Methenyltetrahydrofolate + NADPH (R01220, EC 1.5.1.5). Catalysed by methylenetetrahydrofolate dehydrogenase (NADP+) / methenyltetrahydrofolate cyclohydrolase: folD (GKR41_00344).
(3) 5,10-Methenyltetrahydrofolate <=> 10-Formyltetrahydrofolate. 5,10-Methenyltetrahydrofolate + H2O <=> 10-Formyltetrahydrofolate + H+ (R01655, EC 3.5.4.9). Catalysed by methylenetetrahydrofolate dehydrogenase (NADP+) / methenyltetrahydrofolate cyclohydrolase: folD.
(4) 10-Formyltetrahydrofolate <=> Tetrahydrofolate. Reaction R00943. No gene is listed for this step.

Biotin biosynthesis, pimeloyl-ACP/CoA => biotin (module M00123, partly present)
(1) Pimeloyl-[acyl-carrier protein] <=> 8-Amino-7-oxononanoate. Reaction R10124. No gene is listed for this step.
(2) New starting compound: Pimeloyl-CoA <=> 8-Amino-7-oxononanoate. Reaction R03210. No gene is listed for this step.
(3) 8-Amino-7-oxononanoate <=> 7,8-Diaminononanoate. S-Adenosyl-L-methionine + 8-Amino-7-oxononanoate <=> S-Adenosyl-4-methylthio-2-oxobutanoate + 7,8-Diaminononanoate (R03231, EC 2.6.1.62). Catalysed by adenosylmethionine---8-amino-7-oxononanoate aminotransferase: bioA (GKR41_00745).
(4) 7,8-Diaminononanoate <=> Dethiobiotin. ATP + 7,8-Diaminononanoate + CO2 <=> ADP + Orthophosphate + Dethiobiotin (R03182, EC 6.3.3.3). Catalysed by dethiobiotin synthetase: bioD1 (GKR41_00746).
(5) Dethiobiotin <=> Biotin. Dethiobiotin + Sulfur donor + 2 S-Adenosyl-L-methionine + 2 e- + 2 H+ <=> Biotin + 2 L-Methionine + 2 5'-Deoxyadenosine (R01078, EC 2.8.1.6). Catalysed by biotin synthase: bioB (GKR41_00412).

Isoleucine biosynthesis, pyruvate => 2-oxobutanoate (module M00535, partly present)
(1) Pyruvate <=> (R)-2-Methylmalate. Reaction R07399. No gene is listed for this step.
(2) (R)-2-Methylmalate <=> 2-Methylmaleate. (R)-2-Methylmalate <=> 2-Methylmaleate + H2O (R03896, EC 4.2.1.35). Catalysed by 3-isopropylmalate/(R)-2-methylmalate dehydratase large subunit: leuC; 3-isopropylmalate/(R)-2-methylmalate dehydratase small subunit: leuD.
(3) 2-Methylmaleate <=> D-erythro-3-Methylmalate. 2-Methylmaleate + H2O <=> D-erythro-3-Methylmalate (R03898, EC 4.2.1.35). Catalysed by 3-isopropylmalate/(R)-2-methylmalate dehydratase large subunit: leuC; 3-isopropylmalate/(R)-2-methylmalate dehydratase small subunit: leuD.
(4) D-erythro-3-Methylmalate <=> 2-Oxobutanoate. 2-Oxobutanoate + CO2 + NADH + H+ <=> D-erythro-3-Methylmalate + NAD+ (R00994, EC 1.1.1.85). Catalysed by 3-isopropylmalate dehydrogenase: leuB.

C10-C20 isoprenoid biosynthesis, bacteria (module M00364, partly present)
(1) Dimethylallyl diphosphate + Isopentenyl diphosphate <=> Geranyl diphosphate. Dimethylallyl diphosphate + Isopentenyl diphosphate <=> Diphosphate + Geranyl diphosphate (R01658, EC 2.5.1.1). Catalysed by farnesyl diphosphate synthase: ispA (GKR41_00530).
(2) Geranyl diphosphate + Isopentenyl diphosphate <=> trans,trans-Farnesyl diphosphate. Geranyl diphosphate + Isopentenyl diphosphate <=> Diphosphate + trans,trans-Farnesyl diphosphate (R02003, EC 2.5.1.10). Catalysed by farnesyl diphosphate synthase: ispA.
(3) trans,trans-Farnesyl diphosphate + Isopentenyl diphosphate <=> Geranylgeranyl diphosphate. Reaction R02061. No gene is listed for this step.

Proline biosynthesis, glutamate => proline (module M00015, partly present)
(1) L-Glutamate <=> L-Glutamyl 5-phosphate. Reaction R00239. No gene is listed for this step.
(2) L-Glutamyl 5-phosphate <=> L-Glutamate 5-semialdehyde. L-Glutamate 5-semialdehyde + Orthophosphate + NADP+ <=> L-Glutamyl 5-phosphate + NADPH + H+ (R03313, EC 1.2.1.41). Catalysed by glutamate-5-semialdehyde dehydrogenase: proA (GKR41_00181).
(3) L-Glutamate 5-semialdehyde <=> (S)-1-Pyrroline-5-carboxylate. L-Glutamate 5-semialdehyde <=> (S)-1-Pyrroline-5-carboxylate + H2O (R03314). Non-enzymatic.
(4) (S)-1-Pyrroline-5-carboxylate <=> L-Proline. L-Proline + NADP+ <=> (S)-1-Pyrroline-5-carboxylate + NADPH + H+ (R01251, EC 1.5.1.2). Catalysed by pyrroline-5-carboxylate reductase: proC (GKR41_00186).

Further reactions
* 2-Oxoglutarate <=> L-Glutamate. L-Glutamate + NADP+ + H2O <=> 2-Oxoglutarate + Ammonia + NADPH + H+ (R00248, EC 1.4.1.3). Catalysed by glutamate dehydrogenase (NAD(P)+): gdhA (GKR41_00695).
* L-Methionine <=> S-Adenosyl-L-methionine. Orthophosphate + Diphosphate + S-Adenosyl-L-methionine <=> ATP + L-Methionine + H2O (R00177, EC 2.5.1.6). Catalysed by S-adenosylmethionine synthetase: metK (GKR41_00761).
